Methane metabolism in an organism or community that the file does not name
Subsystem of Vibrionaceae_NWS_MAG_00017_testmultiplegenomes (TheMEMOLab/SalmonMicrobialGenomeAtlas_SMGA), a genome-scale metabolic model of an organism or community that the file does not name. It holds 4 reactions and 4 genes.
The model file names no subsystems; reactions are grouped by the subsystem or pathway that their identifiers have in BiGG, VMH, KEGG or MetaCyc, so a group may be only a fragment of its pathway.

1. S hydroxymethylglutathione synthase (R_rxn04791), EC 4.4.1.22
   Reduced glutathione + Formaldehyde <=> Hydroxymethylglutathione  (cytosol)
   Genes: Vibrionaceae_NWS_MAG_00017__testmultiplegenomes.RAST.CDS.2423

2. ATP D fructose 6 phosphate 1 phosphotransferase (R_rxn00545), EC 2.7.1.11
   ATP + D-Fructose 6-phosphate => H+ + ADP + D-Fructose 1,6-bisphosphate  (cytosol)
   Genes: Vibrionaceae_NWS_MAG_00017__testmultiplegenomes.RAST.CDS.1315

3. D Fructose 1 6 bisphosphate 1 phosphohydrolase (R_rxn00549), EC 3.1.3.11
   H2O + D-Fructose 1,6-bisphosphate => Phosphate + D-Fructose 6-phosphate  (cytosol)
   Genes: Vibrionaceae_NWS_MAG_00017__testmultiplegenomes.RAST.CDS.2970

4. D fructose 1 6 bisphosphate D glyceraldehyde 3 phosphate lyase glycerone phosphate forming (R_rxn00786), EC 4.1.2.13
   D-Fructose 1,6-bisphosphate <=> Dihydroxyacetone phosphate + Glyceraldehyde 3-phosphate  (cytosol)
   Genes: Vibrionaceae_NWS_MAG_00017__testmultiplegenomes.RAST.CDS.1905

Genes: Vibrionaceae_NWS_MAG_00017__testmultiplegenomes.RAST.CDS.1315, Vibrionaceae_NWS_MAG_00017__testmultiplegenomes.RAST.CDS.2970, Vibrionaceae_NWS_MAG_00017__testmultiplegenomes.RAST.CDS.1905, Vibrionaceae_NWS_MAG_00017__testmultiplegenomes.RAST.CDS.2423